One subsystem of model_modified (SysBioChalmers/EnzymeConstrained_humanModels), a genome-scale metabolic model of Homo sapiens: 77 reactions and 64 genes.

reaction | equation | compartment | EC | gene rule | PMID
HMR_0931 | arachidonate + H+ + NADPH + O2 -> 7-HETE + H2O + NADP+ | cytosol | 1.14.14.1 | CYP2D6 or CYP3A5 or CYP19A1 or CYP1A1 or CYP3A7 or CYP2S1 or CYP4F11 or CYP4F12 | -
HMR_0932 | arachidonate + H+ + NADPH + O2 -> 8-HETE + H2O + NADP+ | cytosol | 1.14.14.1 | CYP2D6 or CYP3A5 or CYP19A1 or CYP1A1 or CYP3A7 or CYP2S1 or CYP4F11 or CYP4F12 | -
HMR_0933 | arachidonate + H+ + NADPH + O2 -> 9-HETE + H2O + NADP+ | cytosol | 1.14.14.1 | CYP2D6 or CYP3A5 or CYP19A1 or CYP1A1 or CYP3A7 or CYP2S1 or CYP4F11 or CYP4F12 | -
HMR_0934 | arachidonate + H+ + NADPH + O2 -> 10-HETE + H2O + NADP+ | cytosol | 1.14.14.1 | CYP2D6 or CYP3A5 or CYP19A1 or CYP1A1 or CYP3A7 or CYP2S1 or CYP4F11 or CYP4F12 | -
HMR_0935 | arachidonate + H+ + NADPH + O2 -> 11-HETE + H2O + NADP+ | cytosol | 1.14.14.1 | CYP2D6 or CYP3A5 or CYP19A1 or CYP1A1 or CYP3A7 or CYP2S1 or CYP4F11 or CYP4F12 | -
HMR_0936 | arachidonate + H+ + NADPH + O2 -> 13-HETE + H2O + NADP+ | cytosol | 1.14.14.1 | CYP2D6 or CYP3A5 or CYP19A1 or CYP1A1 or CYP3A7 or CYP2S1 or CYP4F11 or CYP4F12 | -
HMR_0937 | arachidonate + H+ + NADPH + O2 -> 16(R)-HETE + H2O + NADP+ | cytosol | 1.14.14.1 | CYP2D6 or CYP3A5 or CYP19A1 or CYP1A1 or CYP3A7 or CYP2S1 or CYP4F11 or CYP4F12 | -
HMR_0938 | arachidonate + H+ + NADPH + O2 -> 17-HETE + H2O + NADP+ | cytosol | 1.14.14.1 | CYP2D6 or CYP3A5 or CYP19A1 or CYP1A1 or CYP3A7 or CYP2S1 or CYP4F11 or CYP4F12 | -
HMR_0939 | arachidonate + H+ + NADPH + O2 -> 18-HETE + H2O + NADP+ | cytosol | 1.14.14.1 | CYP2D6 or CYP3A5 or CYP19A1 or CYP1A1 or CYP3A7 or CYP2S1 or CYP4F11 or CYP4F12 | -
HMR_0940 | arachidonate + H+ + NADPH + O2 -> 19(S)-HETE + H2O + NADP+ | cytosol | 1.14.14.1 | CYP2D6 or CYP3A5 or CYP19A1 or CYP1A1 or CYP3A7 or CYP2S1 or CYP4F11 or CYP4F12 | -
Unspecific Monooxygenase | arachidonate + H+ + NADPH + O2 -> 5,6-EET + H2O + NADP+ | cytosol | 1.14.14.1 | CYP2D6 or CYP3A5 or CYP19A1 or CYP1A1 or CYP3A7 or CYP2S1 or CYP4F11 or CYP4F12 | -
HMR_0945 | 5,6-EET + H2O -> 5,6-DHET | cytosol | 3.3.2.9, 3.3.2.10 | EPHX2 or EPHX1 | -
HMR_0943 | arachidonate + FADH2 + O2 -> 5,6-EET + FAD + H2O | cytosol | 1.14.14.1 | CYP2D6 or CYP3A5 or CYP19A1 or CYP1A1 or CYP3A7 or CYP2S1 or CYP4F11 or CYP4F12 | -
HMR_0944 | arachidonate + FADH2 + O2 -> 5,6-EET + FAD + H2O | endoplasmic reticulum | 1.14.14.1 | CYP2D6 or CYP3A5 or CYP19A1 or CYP1A1 or CYP3A7 or CYP2S1 or CYP4F11 or CYP4F12 | -
Unspecific Monooxygenase | arachidonate + H+ + NADPH + O2 -> 8,9-EET + H2O + NADP+ | cytosol | 1.14.14.1 | CYP2D6 or CYP3A5 or CYP19A1 or CYP1A1 or CYP3A7 or CYP2S1 or CYP4F11 or CYP4F12 | -
HMR_0949 | 8,9-EET + H2O -> 8,9-DHET | cytosol | 3.3.2.9, 3.3.2.10 | EPHX2 or EPHX1 | -
HMR_0947 | arachidonate + FADH2 + O2 -> 8,9-EET + FAD + H2O | cytosol | 1.14.14.1 | CYP2D6 or CYP3A5 or CYP19A1 or CYP1A1 or CYP3A7 or CYP2S1 or CYP4F11 or CYP4F12 | -
HMR_0948 | arachidonate + FADH2 + O2 -> 8,9-EET + FAD + H2O | endoplasmic reticulum | 1.14.14.1 | CYP2D6 or CYP3A5 or CYP19A1 or CYP1A1 or CYP3A7 or CYP2S1 or CYP4F11 or CYP4F12 | -
HMR 0950 | arachidonate + H+ + NADPH + O2 -> 11,12-EET + H2O + NADP+ | cytosol | 1.14.14.1 | CYP2D6 or CYP3A5 or CYP19A1 or CYP1A1 or CYP3A7 or CYP2S1 or CYP4F11 or CYP4F12 | -
HMR_0953 | 11,12-EET + H2O -> 11,12-DHET | cytosol | 3.3.2.9, 3.3.2.10 | EPHX2 or EPHX1 | -
HMR_1065 | 11,12-EET + ATP + CoA + H+ + 2 H2O + NAD+ + O2 -> 9,10-epoxy-(6Z,12Z)-octadecadienoic acid + acetyl-CoA + AMP + H2O2 + NADH + PPi | cytosol | 1.1.1.35, 1.3.3.6, 2.3.1.154, 2.3.1.16, 3.1.2.2, 4.2.1.17, 5.1.99.4, 6.2.1.- | ACAA1 or HSD17B10 or HADHA or ACOX3 or ACOT7 or ACOT8 or ACOT2 or ECHS1 or SLC27A1 or HSD17B4 or HADHB or HADH or SLC27A2 or SLC27A3 or AASDH or ACOX1 or ACSF2 or SLC27A4 or ACAA2 or ACSF3 or ACOT1 or AMACR | -
HMR_1066 | 9,10-epoxy-(6Z,12Z)-octadecadienoic acid + ATP + CoA + 2 H2O + NAD+ + O2 -> 7,8-epoxy-(4Z,10Z)-hexadecadienoic acid + acetyl-CoA + AMP + H+ + H2O2 + NADH + PPi | cytosol | 1.1.1.35, 1.3.3.6, 2.3.1.154, 2.3.1.16, 3.1.2.2, 4.2.1.17, 5.1.99.4, 6.2.1.- | ACAA1 or HSD17B10 or HADHA or ACOX3 or ACOT7 or ACOT8 or ACOT2 or ECHS1 or SLC27A1 or HSD17B4 or HADHB or HADH or SLC27A2 or SLC27A3 or AASDH or ACOX1 or ACSF2 or SLC27A4 or ACAA2 or ACSF3 or ACOT1 or AMACR | -
HMR_1067 | 7,8-epoxy-(4Z,10Z)-hexadecadienoic acid + ATP + CoA + H+ + 2 H2O + NAD+ + O2 -> 5,6-epoxy-(8Z)-tetradecenoic acid + acetyl-CoA + AMP + H2O2 + NADH + PPi | cytosol | 1.1.1.35, 1.3.3.6, 2.3.1.154, 2.3.1.16, 3.1.2.2, 4.2.1.17, 5.1.99.4, 6.2.1.- | ACAA1 or HSD17B10 or HADHA or ACOX3 or ACOT7 or ACOT8 or ACOT2 or ECHS1 or SLC27A1 or HSD17B4 or HADHB or HADH or SLC27A2 or SLC27A3 or AASDH or ACOX1 or ACSF2 or SLC27A4 or ACAA2 or ACSF3 or ACOT1 or AMACR | -
HMR_0951 | arachidonate + FADH2 + O2 -> 11,12-EET + FAD + H2O | cytosol | 1.14.14.1 | CYP2D6 or CYP3A5 or CYP19A1 or CYP1A1 or CYP3A7 or CYP2S1 or CYP4F11 or CYP4F12 | -
HMR 0954 | arachidonate + H+ + NADPH + O2 -> 14,15-EET + H2O + NADP+ | cytosol | 1.14.14.1 | CYP2D6 or CYP3A5 or CYP19A1 or CYP1A1 or CYP3A7 or CYP2S1 or CYP4F11 or CYP4F12 | -
HMR_0957 | 14,15-EET + H2O -> 14,15-DHET | cytosol | 3.3.2.9, 3.3.2.10 | EPHX2 or EPHX1 | -
HMR_1068 | 14,15-EET + ATP + CoA + H+ + 2 H2O + NAD+ + O2 -> 12,13-epoxy-(6Z,9Z)-octadecadienoic acid + acetyl-CoA + AMP + H2O2 + NADH + PPi | cytosol | 1.1.1.35, 1.3.3.6, 2.3.1.154, 2.3.1.16, 3.1.2.2, 4.2.1.17, 5.1.99.4, 6.2.1.- | ACAA1 or HSD17B10 or HADHA or ACOX3 or ACOT7 or ACOT8 or ACOT2 or ECHS1 or SLC27A1 or HSD17B4 or HADHB or HADH or SLC27A2 or SLC27A3 or AASDH or ACOX1 or ACSF2 or SLC27A4 or ACAA2 or ACSF3 or ACOT1 or AMACR | -
HMR_1069 | 12,13-epoxy-(6Z,9Z)-octadecadienoic acid + ATP + CoA + 2 H2O + NAD+ + O2 -> 10,11-epoxy-(4Z,7Z)-hexadecadienoic acid + acetyl-CoA + AMP + H+ + H2O2 + NADH + PPi | cytosol | 1.1.1.35, 1.3.3.6, 2.3.1.154, 2.3.1.16, 3.1.2.2, 4.2.1.17, 5.1.99.4, 6.2.1.- | ACAA1 or HSD17B10 or HADHA or ACOX3 or ACOT7 or ACOT8 or ACOT2 or ECHS1 or SLC27A1 or HSD17B4 or HADHB or HADH or SLC27A2 or SLC27A3 or AASDH or ACOX1 or ACSF2 or SLC27A4 or ACAA2 or ACSF3 or ACOT1 or AMACR | -
HMR_1070 | 10,11-epoxy-(4Z,7Z)-hexadecadienoic acid + ATP + CoA + H+ + 2 H2O + NAD+ + O2 -> 8,9-epoxy-(5Z)-tetradecenoic acid + acetyl-CoA + AMP + H2O2 + NADH + PPi | cytosol | 1.1.1.35, 1.3.3.6, 2.3.1.154, 2.3.1.16, 3.1.2.2, 4.2.1.17, 5.1.99.4, 6.2.1.- | ACAA1 or HSD17B10 or HADHA or ACOX3 or ACOT7 or ACOT8 or ACOT2 or ECHS1 or SLC27A1 or HSD17B4 or HADHB or HADH or SLC27A2 or SLC27A3 or AASDH or ACOX1 or ACSF2 or SLC27A4 or ACAA2 or ACSF3 or ACOT1 or AMACR | -
HMR_0955 | arachidonate + FADH2 + O2 -> 14,15-EET + FAD + H2O | cytosol | 1.14.14.1 | CYP2D6 or CYP3A5 or CYP19A1 or CYP1A1 or CYP3A7 or CYP2S1 or CYP4F11 or CYP4F12 | -
HMR_0956 | arachidonate + FADH2 + O2 -> 14,15-EET + FAD + H2O | endoplasmic reticulum | 1.14.14.1 | CYP2D6 or CYP3A5 or CYP19A1 or CYP1A1 or CYP3A7 or CYP2S1 or CYP4F11 or CYP4F12 | -
HMR_0958 | arachidonate + O2 -> 5(S)-HPETE | cytosol | 1.13.11.34 | ALOX5 | -
Glutathione Peroxidase | 5(S)-HPETE + 2 GSH -> 5(S)-HETE + GSSG + H2O | cytosol | 1.11.1.9 | GPX7 or PRDX6 or GPX8 or GPX4 or GPX2 or GPX3 or GPX1 | -
HMR_0969 | 5(S)-HETE + H+ + NADPH + O2 -> 20-hydroxy-5S-HETE + H2O + NADP+ | cytosol | 1.14.13.30 | CYP4F11 or CYP4F2 or CYP4F3 | -
HMR_0973 | 5(S)-HETE + NADP+ <-> 5-oxo-ETE + H+ + NADPH | cytosol | 1.1.1.184 | DHRS4 or CBR1 | -
HMR_0976 | 5-oxo-ETE + 2 H+ + O2 -> 5-oxo-12-HETE + H2O | cytosol | 1.13.11.31 | ALOX12 | -
HMR 0979 | 5-oxo-12-HETE <-> 5-oxo-6-trans-LTB4 | cytosol | - | - | -
Carbonyl Reductase (NADPH) | 5,12-DiHETE + NADP+ <-> 5-oxo-12-HETE + H+ + NADPH | cytosol | 1.1.1.184 | DHRS4 or CBR1 | -
Glutathione Peroxidase | 5(S)-HPETE + 2 GSH -> 5(S)-HETE + GSSG + H2O | mitochondria | 1.11.1.9 | GPX7 or PRDX6 or GPX8 or GPX4 or GPX2 or GPX3 or GPX1 | -
HMR_0964 | 5(S)-HETE + 2 H+ + O2 -> H2O + leukotriene B4 | mitochondria | 1.13.11.31 | ALOX12 | -
Leukotriene-B4 20-Monooxygenase | 5,12-DiHETE + H+ + NADPH + O2 -> 5,12,20-TriHETE + H2O + NADP+ | cytosol | 1.14.13.30 | CYP4F11 or CYP4F2 or CYP4F3 | -
HMR_0992 | 11,12,15-THETA <-> 15H-11,12-EETA + H2O | cytosol | 1.14.14.1 | CYP2D6 or CYP3A5 or CYP19A1 or CYP1A1 or CYP3A7 or CYP2S1 or CYP4F11 or CYP4F12 | -
HMR_0991 | 15(S)-HPETE <-> 15H-11,12-EETA | cytosol | 1.14.14.1 | CYP2D6 or CYP3A5 or CYP19A1 or CYP1A1 or CYP3A7 or CYP2S1 or CYP4F11 or CYP4F12 | -
HMR_0994 | 11,14,15-THETA <-> 11h-14,15-EETA + H2O | cytosol | 1.14.14.1 | CYP2D6 or CYP3A5 or CYP19A1 or CYP1A1 or CYP3A7 or CYP2S1 or CYP4F11 or CYP4F12 | -
HMR_0993 | 11h-14,15-EETA <-> 15(S)-HPETE | cytosol | 1.14.14.1 | CYP2D6 or CYP3A5 or CYP19A1 or CYP1A1 or CYP3A7 or CYP2S1 or CYP4F11 or CYP4F12 | -
HMR_1002 | (5S,6S)-epoxy-(15R)-hydroxy-ETE + H2O <-> 15-epi-lipoxin A4 | cytosol | 3.3.2.9, 3.3.2.10 | EPHX2 or EPHX1 | -
HMR_1003 | (5S,6S)-epoxy-(15R)-hydroxy-ETE + H2O <-> 15-epi-lipoxin A4 | peroxisome | 3.3.2.9, 3.3.2.10 | EPHX2 or EPHX1 | -
HMR_1004 | (5S,6S)-epoxy-(15R)-hydroxy-ETE + H2O <-> 15-epi-lipoxin A4 | endoplasmic reticulum | 3.3.2.9, 3.3.2.10 | EPHX2 or EPHX1 | -
HMR_1006 | (5S,6S)-epoxy-(15R)-hydroxy-ETE + H2O <-> 15-epi-lipoxin B4 | cytosol | 3.3.2.9, 3.3.2.10 | EPHX2 or EPHX1 | -
HMR_1007 | (5S,6S)-epoxy-(15R)-hydroxy-ETE + H2O <-> 15-epi-lipoxin B4 | peroxisome | 3.3.2.9, 3.3.2.10 | EPHX2 or EPHX1 | -
HMR_1008 | (5S,6S)-epoxy-(15R)-hydroxy-ETE + H2O <-> 15-epi-lipoxin B4 | endoplasmic reticulum | 3.3.2.9, 3.3.2.10 | EPHX2 or EPHX1 | -
HMR_1020 | 5,6-epoxytetraene + H2O <-> lipoxin B4 | cytosol | 3.3.2.9, 3.3.2.10 | EPHX2 or EPHX1 | -
HMR_1021 | 5,6-epoxytetraene + H2O <-> lipoxin B4 | nucleus | 3.3.2.9, 3.3.2.10 | EPHX2 or EPHX1 | -
HMR_1022 | 5,6-epoxytetraene + H2O <-> lipoxin B4 | endoplasmic reticulum | 3.3.2.9, 3.3.2.10 | EPHX2 or EPHX1 | -
HMR_1023 | 5,6-epoxytetraene + H2O <-> lipoxin B4 | peroxisome | 3.3.2.9, 3.3.2.10 | EPHX2 or EPHX1 | -
HMR_1025 | 5,6-epoxytetraene + H2O <-> lipoxin A4 | cytosol | 3.3.2.9, 3.3.2.10 | EPHX2 or EPHX1 | -
HMR_1026 | 5,6-epoxytetraene + H2O <-> lipoxin A4 | nucleus | 3.3.2.9, 3.3.2.10 | EPHX2 or EPHX1 | -
HMR_1027 | 5,6-epoxytetraene + H2O <-> lipoxin A4 | endoplasmic reticulum | 3.3.2.9, 3.3.2.10 | EPHX2 or EPHX1 | -
HMR_1028 | 5,6-epoxytetraene + H2O <-> lipoxin A4 | peroxisome | 3.3.2.9, 3.3.2.10 | EPHX2 or EPHX1 | -
HMR_1029 | arachidonate + O2 -> 12(S)-HPETE | cytosol | 1.13.11.31 | ALOX12 | -
Arachidonate 12-Lipoxygenase | 12(S)-HPETE + 2 GSH -> 12(S)-HETE + GSSG + H2O | cytosol | 1.13.11.31 | ALOX12 | -
HMR_1071 | 12(S)-HETE + H+ + NADPH + O2 -> 12,20-diHETE + H2O + NADP+ | cytosol | 1.14.13.30 | CYP4F11 or CYP4F2 or CYP4F3 | -
HMR_1074 | 12(S)-HETE + H+ + NADH <-> 12-hetre + NAD+ | cytosol | 1.3.1.- | PTGR1 or HSD17B12 | -
HMR_1043 | 12(S)-HPETE <-> hepoxilin A3 | cytosol | 1.11.1.9 | GPX7 or PRDX6 or GPX8 or GPX4 or GPX2 or GPX3 or GPX1 | -
HMR_1050 | GSH + hepoxilin A3 <-> hepoxilin A3-c | cytosol | 2.5.1.18 | MGST1 or GSTO2 or MGST2 or GSTZ1 or GSTM1 or GSTM3 or MGST3 or GSTO1 or GSTM4 or GSTA4 or GSTT1 or GSTK1 or GSTM2 or GSTA1 or GSTA2 | -
HMR_1055 | H2O + hepoxilin A3 <-> trioxilin A3 | cytosol | 3.3.2.9, 3.3.2.10 | EPHX2 or EPHX1 | -
HMR_1059 | H+ + hepoxilin A3 + NADPH + O2 -> 20-OH-hepoxilin A3 + H2O + NADP+ | cytosol | 1.14.13.30 | CYP4F11 or CYP4F2 or CYP4F3 | -
Arachidonate:Oxygen 12-Oxidoreductase | arachidonate + O2 -> 12(S)-HPETE | endoplasmic reticulum | 1.13.11.31 | ALOX12 | -
Arachidonate 12-Lipoxygenase | 12(S)-HPETE + 2 GSH -> 12(S)-HETE + GSSG + H2O | endoplasmic reticulum | 1.13.11.31 | ALOX12 | -
HMR_1072 | 12(S)-HETE + H+ + NADPH + O2 -> 12,20-diHETE + H2O + NADP+ | endoplasmic reticulum | 1.14.13.30 | CYP4F11 or CYP4F2 or CYP4F3 | -
HMR_1049 | 12(S)-HPETE <-> hepoxilin A3 | endoplasmic reticulum | 1.11.1.9 | GPX7 or PRDX6 or GPX8 or GPX4 or GPX2 or GPX3 or GPX1 | -
HMR_1057 | H2O + hepoxilin A3 <-> trioxilin A3 | endoplasmic reticulum | 3.3.2.9, 3.3.2.10 | EPHX2 or EPHX1 | -
HMR_1061 | H+ + hepoxilin A3 + NADPH + O2 -> 20-OH-hepoxilin A3 + H2O + NADP+ | endoplasmic reticulum | 1.14.13.30 | CYP4F11 or CYP4F2 or CYP4F3 | -
HMR_1048 | 12(S)-HPETE <-> hepoxilin A3 | peroxisome | 1.11.1.9 | GPX7 or PRDX6 or GPX8 or GPX4 or GPX2 or GPX3 or GPX1 | -
HMR_1054 | GSH + hepoxilin A3 <-> hepoxilin A3-c | peroxisome | 2.5.1.18 | MGST1 or GSTO2 or MGST2 or GSTZ1 or GSTM1 or GSTM3 or MGST3 or GSTO1 or GSTM4 or GSTA4 or GSTT1 or GSTK1 or GSTM2 or GSTA1 or GSTA2 | -
HMR_1058 | H2O + hepoxilin A3 <-> trioxilin A3 | peroxisome | 3.3.2.9, 3.3.2.10 | EPHX2 or EPHX1 | -
HMR_3015 | arachidonyl-CoA + H2O -> arachidonate + CoA | peroxisome | 3.1.2.2, 3.1.2.22 | ACOT7 or ACOT2 or PPT1 or ACOT1 or PPT2 | -

Subsystem: Arachidonic acid metabolism